# Integrated stress response (ISR) signaling pathway - Lacinutrix sp. WUR7
KEGG pathway lacw04156
Organism: Lacinutrix sp. WUR7 (Prokaryotes > Bacteria > Bacteroidota > Lacinutrix)
Derived from the reference map by orthology, which does not show that the pathway is active here.
Only part of this genome's gene assignments is listed here.
Class: Cellular Processes > Cell growth and death

Genes:
  dnaK (FG167_16135): molecular chaperone DnaK [K04043]
  groL (FG167_08635): chaperonin GroEL [K04077; EC 5.6.1.7]
  htpG (FG167_01110): molecular chaperone HtpG [K04079]
